Pathway: 2-Oxocarboxylic acid metabolism - Phalacrocorax carbo (great cormorant)
KEGG pathway pcao01210
Organism: Phalacrocorax carbo (great cormorant) (Eukaryotes > Animals > Birds > other Neoaves)
The steps and any description are KEGG's general ones. This genome's genes are matched to them by orthology.
Class: Pathway map

2-Oxocarboxylic acids, also called 2-oxo acids and alpha-keto acids, are the most elementary set of metabolites that includes pyruvate (2-oxopropanoate), 2-oxobutanoate, oxaloacetate (2-oxosuccinate) and 2-oxoglutarate. This diagram illustrates the architecture of chain extension and modification reaction modules for 2-oxocarboxylic acids. The chain extension module RM001 is a tricarboxylic pathway where acetyl-CoA derived carbon is used to extend the chain length by one. The chain modification modules RM002 (including RM032) and RM033, together with a reductive amination step (RC00006 or RC00036), generate basic and branched-chain amino acids, respectively. The modification module RM030 is used in the biosynthesis of glucosinolates, a class of plant secondary metabolites, for conversion to oxime followed by addition of thio-glucose moiety. Furthermore, the chain extension from 2-oxoadipate to 2-oxosuberate is followed by coenzyme B biosynthesis in methonogenic archaea.

## Citrate cycle, first carbon oxidation, oxaloacetate => 2-oxoglutarate (module M00010, partly present)
1) Oxaloacetate + Acetyl-CoA => Citrate. Reaction R00351. No gene is listed for this step.
2) Citrate => Isocitrate. Citrate <=> cis-Aconitate + H2O (R01325, EC 4.2.1.3). Catalysed by aconitate hydratase: ACO1 (104042225), ACO2 (104050428). Then: Isocitrate <=> cis-Aconitate + H2O (R01900, EC 4.2.1.3). Catalysed by aconitate hydratase: ACO1, ACO2. Alternatively: Citrate <=> Isocitrate (R01324, EC 4.2.1.3). Catalysed by aconitate hydratase: ACO1, ACO2.
3) Isocitrate => 2-Oxoglutarate. Isocitrate + NADP+ <=> Oxalosuccinate + NADPH + H+ (R01899, EC 1.1.1.42). Catalysed by isocitrate dehydrogenase: IDH1 (104046569). Then: Oxalosuccinate <=> 2-Oxoglutarate + CO2 (R00268, EC 1.1.1.42). Catalysed by isocitrate dehydrogenase: IDH1. Alternatively: Isocitrate + NADP+ <=> 2-Oxoglutarate + CO2 + NADPH + H+ (R00267, EC 1.1.1.42). Catalysed by isocitrate dehydrogenase: IDH1. Alternatively: Isocitrate + NAD+ <=> 2-Oxoglutarate + CO2 + NADH + H+ (R00709, EC 1.1.1.41). Catalysed by isocitrate dehydrogenase (NAD+): IDH3A (104049640), IDH3B (104053254).

## Further reactions
- 3-Methyl-2-oxobutanoic acid <=> L-Valine. L-Valine + 2-Oxoglutarate <=> 3-Methyl-2-oxobutanoic acid + L-Glutamate (R01214, EC 2.6.1.42). Catalysed by branched-chain amino acid aminotransferase: BCAT1 (104050135).
- (S)-3-Methyl-2-oxopentanoic acid <=> L-Isoleucine. L-Isoleucine + 2-Oxoglutarate <=> (S)-3-Methyl-2-oxopentanoic acid + L-Glutamate (R02199, EC 2.6.1.42). Catalysed by branched-chain amino acid aminotransferase: BCAT1.
- N-Acetylornithine => L-Ornithine. N-Acetylornithine + H2O <=> Acetate + L-Ornithine (R00669, EC 3.5.1.14). Catalysed by aminoacylase: ACY1 (104042580).
- 2-Oxoglutarate <=> L-Glutamate. L-Alanine + 2-Oxoglutarate <=> Pyruvate + L-Glutamate (R00258, EC 2.6.1.2). Catalysed by alanine transaminase: GPT2 (104039476).
- Links 2-Oxoglutarate + L-Phenylalanine and L-Glutamate + Phenylpyruvate. L-Phenylalanine + 2-Oxoglutarate <=> Phenylpyruvate + L-Glutamate (R00694, EC 2.6.1.1). Catalysed by aspartate aminotransferase, cytoplasmic: GOT1 (104043768); aspartate aminotransferase, mitochondrial: GOT2 (104044275).
- Links 2-Oxoglutarate + L-Tyrosine and L-Glutamate + 3-(4-Hydroxyphenyl)pyruvate. L-Tyrosine + 2-Oxoglutarate <=> 3-(4-Hydroxyphenyl)pyruvate + L-Glutamate (R00734, EC 2.6.1.1). Catalysed by aspartate aminotransferase, cytoplasmic: GOT1; aspartate aminotransferase, mitochondrial: GOT2.
- 2-Oxoglutarate => Succinyl-CoA. 2-Oxoglutarate + CoA + NAD+ <=> Succinyl-CoA + CO2 + NADH + H+ (R08549, EC 1.2.1.105). Catalysed by 2-oxoglutarate dehydrogenase E1 component: OGDHL (104044157); dihydrolipoyl dehydrogenase: DLD (104044344); 2-oxoglutarate dehydrogenase E2 component (dihydrolipoamide succinyltransferase): DLST (104049982).
- 2-Oxoadipate => Glutaryl-CoA. 2-Oxoadipate + CoA + NAD+ <=> Glutaryl-CoA + CO2 + NADH + H+ (R01933, EC 1.2.1.-). Catalysed by dihydrolipoyl dehydrogenase: DLD; 2-oxoglutarate dehydrogenase E2 component (dihydrolipoamide succinyltransferase): DLST; 2-oxoadipate dehydrogenase E1 component: DHTKD1 (104044214).
- 2-Oxoadipate <=> L-2-Aminoadipate. L-2-Aminoadipate + 2-Oxoglutarate <=> 2-Oxoadipate + L-Glutamate (R01939, EC 2.6.1.39). Catalysed by kynurenine/2-aminoadipate aminotransferase: AADAT (104050064).
- Pyruvate => Acetyl-CoA. Pyruvate + CoA + NAD+ <=> Acetyl-CoA + CO2 + NADH + H+ (R00209, EC 1.2.1.104). Catalysed by pyruvate dehydrogenase E1 component subunit alpha: PDHA1 (104039952); pyruvate dehydrogenase E1 component subunit beta: PDHB (104040919); dihydrolipoyl dehydrogenase: DLD; pyruvate dehydrogenase E2 component (dihydrolipoyllysine-residue acetyltransferase): DLAT (104039786).
- 3-Methyl-2-oxobutanoic acid => 2-Methylpropanoyl-CoA. 3-Methyl-2-oxobutanoic acid + CoA + NAD+ <=> 2-Methylpropanoyl-CoA + CO2 + NADH + H+ (R01210, EC 1.2.1.25). Catalysed by 2-oxoisovalerate dehydrogenase E1 component subunit beta: BCKDHB (104041475); dihydrolipoyl dehydrogenase: DLD; 2-oxoisovalerate dehydrogenase E2 component (dihydrolipoyl transacylase): DBT (104041263).
- 2-Oxobutanoate <=> (S)-2-Aminobutanoate. (S)-2-Aminobutanoate + 2-Oxoglutarate <=> 2-Oxobutanoate + L-Glutamate (R10991, EC 2.6.1.42). Catalysed by branched-chain amino acid aminotransferase: BCAT1.
- 2-Oxobutanoate <=> (S)-2-Aminobutanoate. L-Alanine + 2-Oxobutanoate <=> Pyruvate + (S)-2-Aminobutanoate (R10992, EC 2.6.1.44). Catalysed by alanine-glyoxylate transaminase / (R)-3-amino-2-methylpropionate-pyruvate transaminase: AGXT2 (104042149).
- (S)-3-Methyl-2-oxopentanoic acid => (S)-2-Methylbutanoyl-CoA. (S)-3-Methyl-2-oxopentanoic acid + CoA + NAD+ <=> (S)-2-Methylbutanoyl-CoA + CO2 + NADH + H+ (R03171, EC 1.2.1.25). Catalysed by 2-oxoisovalerate dehydrogenase E1 component subunit beta: BCKDHB; dihydrolipoyl dehydrogenase: DLD; 2-oxoisovalerate dehydrogenase E2 component (dihydrolipoyl transacylase): DBT.
- Oxaloacetate <=> L-Aspartate. L-Aspartate + 2-Oxoglutarate <=> Oxaloacetate + L-Glutamate (R00355, EC 2.6.1.1). Catalysed by aspartate aminotransferase, cytoplasmic: GOT1; aspartate aminotransferase, mitochondrial: GOT2.
- 4-Methyl-2-oxopentanoate <=> L-Leucine. L-Leucine + 2-Oxoglutarate <=> 4-Methyl-2-oxopentanoate + L-Glutamate (R01090, EC 2.6.1.42). Catalysed by branched-chain amino acid aminotransferase: BCAT1.
- 4-Methyl-2-oxopentanoate => 3-Methylbutanoyl-CoA. 4-Methyl-2-oxopentanoate + CoA + NAD+ <=> 3-Methylbutanoyl-CoA + CO2 + NADH + H+ (R01651, EC 1.2.1.25). Catalysed by 2-oxoisovalerate dehydrogenase E1 component subunit beta: BCKDHB; dihydrolipoyl dehydrogenase: DLD; 2-oxoisovalerate dehydrogenase E2 component (dihydrolipoyl transacylase): DBT.
- L-Alanine <=> Pyruvate. L-Alanine + Glyoxylate <=> Pyruvate + Glycine (R00369, EC 2.6.1.44). Catalysed by alanine-glyoxylate transaminase / (R)-3-amino-2-methylpropionate-pyruvate transaminase: AGXT2; alanine-glyoxylate transaminase / serine-glyoxylate transaminase / serine-pyruvate transaminase: AGXT (104048084).
- Links 2-Oxo-5-methylthiopentanoic acid and Homomethionine. 2-Oxo-5-methylthiopentanoic acid + L-Amino acid <=> Homomethionine + 2-Oxo acid (R08622, EC 2.6.1.-). Catalysed by branched-chain amino acid aminotransferase: BCAT1.
- Links 2-Oxo-6-methylthiohexanoic acid and Dihomomethionine. 2-Oxo-6-methylthiohexanoic acid + L-Amino acid <=> Dihomomethionine + 2-Oxo acid (R08626, EC 2.6.1.-). Catalysed by branched-chain amino acid aminotransferase: BCAT1.

## Modules complete in this genome
- Citrate cycle, second carbon oxidation, 2-oxoglutarate => oxaloacetate (M00011)
- Pyruvate oxidation, pyruvate => acetyl-CoA (M00307)
